Alanine, aspartate and glutamate metabolism in an organism or community that the file does not name
Subsystem of bin15.fa_assembly.RAST.mdl (vicru93/Community-scale-metabolic-modelling-in-AD), a genome-scale metabolic model of an organism or community that the file does not name. It holds 10 reactions and 24 genes.
The model file names no subsystems; reactions are grouped by the subsystem or pathway that their identifiers have in BiGG, VMH, KEGG or MetaCyc, so a group may be only a fragment of its pathway.

reaction | equation | compartment | EC | gene rule | PMID
rxn00113_c0: Carbon-dioxide:ammonia ligase (ADP-forming,carbamate-phosphorylating) | H2O + 2 ATP + CO2 + NH3 -> 2 ADP + Phosphate + 3 H+ + Carbamoylphosphate | cytosol | 6.3.4.16 | bin15.fa_assembly.RAST.CDS.114 and bin15.fa_assembly.RAST.CDS.114_mRNA | -
rxn00278_c0: L-Alanine:NAD+ oxidoreductase (deaminating) | H2O + NAD + L-Alanine <-> NADH + NH3 + Pyruvate + H+ | cytosol | 1.4.1.1 | bin15.fa_assembly.RAST.CDS.1285_mRNA and bin15.fa_assembly.RAST.CDS.1285 | -
rxn00504_c0: (S)-1-pyrroline-5-carboxylate:NADP+ oxidoreductase | 2 H2O + NADP + 1-Pyrroline-5-carboxylate <-> NADPH + L-Glutamate + H+ | cytosol | 1.5.1.12 | bin15.fa_assembly.RAST.CDS.392 | -
rxn00182_c0: L-Glutamate:NAD+ oxidoreductase (deaminating) | H2O + NAD + L-Glutamate <-> NADH + NH3 + 2-Oxoglutarate + H+ | cytosol | 1.4.1.3, 1.4.1.2, 1.4.1.4 | bin15.fa_assembly.RAST.CDS.881_mRNA and bin15.fa_assembly.RAST.CDS.389_mRNA and bin15.fa_assembly.RAST.CDS.881 and bin15.fa_assembly.RAST.CDS.389 | -
rxn00184_c0: L-Glutamate:NADP+ oxidoreductase (deaminating) | H2O + NADP + L-Glutamate <-> NADPH + NH3 + 2-Oxoglutarate + H+ | cytosol | 1.4.1.3, 1.4.1.4 | bin15.fa_assembly.RAST.CDS.1350 and bin15.fa_assembly.RAST.CDS.471_mRNA and bin15.fa_assembly.RAST.CDS.471 and bin15.fa_assembly.RAST.CDS.1523_mRNA and bin15.fa_assembly.RAST.CDS.1350_mRNA and bin15.fa_assembly.RAST.CDS.1523 | -
rxn00260_c0: L-Aspartate:2-oxoglutarate aminotransferase | 2-Oxoglutarate + L-Aspartate <-> L-Glutamate + Oxaloacetate | cytosol | 2.6.1.1 | (bin15.fa_assembly.RAST.CDS.1092_mRNA and bin15.fa_assembly.RAST.CDS.1092 and bin15.fa_assembly.RAST.CDS.631 and bin15.fa_assembly.RAST.CDS.631_mRNA) or bin15.fa_assembly.RAST.CDS.488 | -
rxn00085_c0: L-Glutamate:NADP+ oxidoreductase (transaminating) | NADP + 2 L-Glutamate <-> NADPH + 2-Oxoglutarate + L-Glutamine + H+ | cytosol | 1.4.1.13 | bin15.fa_assembly.RAST.CDS.1350 and bin15.fa_assembly.RAST.CDS.471_mRNA and bin15.fa_assembly.RAST.CDS.471 and bin15.fa_assembly.RAST.CDS.1523_mRNA and bin15.fa_assembly.RAST.CDS.1350_mRNA and bin15.fa_assembly.RAST.CDS.1523 | -
rxn00189_c0: L-Glutamine amidohydrolase | H2O + L-Glutamine -> NH3 + L-Glutamate | cytosol | 3.5.1.38, 6.3.5.4, 3.5.1.2, 6.3.5.5 | bin15.fa_assembly.RAST.CDS.1408 and bin15.fa_assembly.RAST.CDS.1409 and bin15.fa_assembly.RAST.CDS.1408_mRNA and bin15.fa_assembly.RAST.CDS.1409_mRNA | -
rxn00555_c0: L-glutamine:D-fructose-6-phosphate isomerase (deaminating) | L-Glutamine + D-fructose-6-phosphate -> L-Glutamate + D-Glucosamine phosphate | cytosol | 2.6.1.16 | - | -
rxn00340_c0: L-Aspartate:ammonia ligase (AMP-forming) | ATP + NH3 + L-Aspartate -> PPi + AMP + 2 H+ + L-Asparagine | cytosol | 6.3.1.1, 6.3.5.4 | - | -

Genes: bin15.fa_assembly.RAST.CDS.881_mRNA, bin15.fa_assembly.RAST.CDS.389_mRNA, bin15.fa_assembly.RAST.CDS.881, bin15.fa_assembly.RAST.CDS.389, bin15.fa_assembly.RAST.CDS.114, bin15.fa_assembly.RAST.CDS.114_mRNA, bin15.fa_assembly.RAST.CDS.1408, bin15.fa_assembly.RAST.CDS.1409, bin15.fa_assembly.RAST.CDS.1408_mRNA, bin15.fa_assembly.RAST.CDS.1409_mRNA, bin15.fa_assembly.RAST.CDS.1350, bin15.fa_assembly.RAST.CDS.471_mRNA, bin15.fa_assembly.RAST.CDS.471, bin15.fa_assembly.RAST.CDS.1523_mRNA, bin15.fa_assembly.RAST.CDS.1350_mRNA, bin15.fa_assembly.RAST.CDS.1523, bin15.fa_assembly.RAST.CDS.1285_mRNA, bin15.fa_assembly.RAST.CDS.1285, bin15.fa_assembly.RAST.CDS.1092_mRNA, bin15.fa_assembly.RAST.CDS.1092, bin15.fa_assembly.RAST.CDS.631, bin15.fa_assembly.RAST.CDS.631_mRNA, bin15.fa_assembly.RAST.CDS.488, bin15.fa_assembly.RAST.CDS.392